One subsystem of EMBL GEMs Chryseobacterium antarcticum LMG 24720, a genome-scale metabolic model of Chryseobacterium antarcticum LMG 24720: 4 reactions and 3 genes.
The model file names no subsystems; reactions are grouped by the subsystem or pathway that their identifiers have in BiGG, VMH, KEGG or MetaCyc, so a group may be only a fragment of its pathway.

1. 3-hydroxyacyl-CoA dehydratase (3-hydroxyisobutyryl-CoA) (mitochondria), EC 4.2.1.17
   H2O + 2-Methylprop-2-enoyl-CoA → (S)-3-Hydroxyisobutyryl-CoA  (cytosol)

2. 2 Methylprop 2 enoyl CoA  2 Methylbut 2 enoyl CoA, EC 4.2.1.17
   H2O + Trans-2-Methylbut-2-enoyl-CoA ⇌ (S)-3-Hydroxy-2-methylbutyryl-CoA  (cytosol)
   Genes: WP_034718735.1

3. 3 hydroxyacyl CoA dehydrogenase  2 Methylacetoacetyl CoA, EC 1.1.1.35
   NAD+ + (S)-3-Hydroxy-2-methylbutyryl-CoA ⇌ H+ + NADH + 2-Methyl-3-acetoacetyl-CoA  (cytosol)
   Genes: WP_034716077.1

4. 2-Methylacetyl-CoA thiolase, EC 2.3.1.9
   CoA + 2-Methyl-3-acetoacetyl-CoA → Acetyl-CoA + Propanoyl-CoA  (cytosol)
   Genes: WP_034716079.1

Genes: WP_034718735.1, WP_034716077.1, WP_034716079.1

Subsystem: Valine, leucine and isoleucine degradation